One subsystem of mbry_add_from_modelseed.xml_model (xinlia/BuildGEM), a genome-scale metabolic model of an organism or community that the file does not name: 44 reactions.
The model file names no subsystems; reactions are grouped by the subsystem or pathway that their identifiers have in BiGG, VMH, KEGG or MetaCyc, so a group may be only a fragment of its pathway.

reaction | equation | compartment | EC | gene rule | PMID
Hexadecanoyl-[acyl-carrier protein]:malonyl-CoA C-acyltransferase(decarboxylating, oxoacyl- and enoyl-reducing) | NAD + hexadecanoyl-acp <-> (2E)-Hexadecenoyl-[acp] + NADH + H+ | cytosol | 1.3.1.9, 2.3.1.86 | - | -
(3R)-3-Hydroxypalmitoyl-[acyl-carrier-protein] hydro-lyase | 2 H+ + R-3-hydroxypalmitoyl-acyl-carrierprotein- <-> H2O + (2E)-Hexadecenoyl-[acp] | cytosol | 2.3.1.86, 4.2.1.61, 2.3.1.85 | - | -
Hexadecanoyl-[acyl-carrier protein:malonyl-CoA C-acyltransferase(decarboxylating, oxoacyl- and enoyl-reducing and thioester-hydrolysing) | NADP + hexadecanoyl-acp <-> NADPH + H+ + (2E)-Hexadecenoyl-[acp] | cytosol | 1.3.1.10, 2.3.1.85 | - | -
(3R)-3-Hydroxypalmitoyl-[acyl-carrier-protein]:NADP+ oxidoreductase | R-3-hydroxypalmitoyl-acyl-carrierprotein- + NADP + 2 H+ <-> NADPH + 3-oxohexadecanoyl-acp | cytosol | 1.1.1.100, 2.3.1.86, 2.3.1.85 | - | -
Tetradecanoyl-[acyl-carrier protein]:malonyl-CoA C-acyltransferase(decarboxylating, oxoacyl- and enoyl-reducing) | NAD + Myristoyl-ACP <-> (2E)-Tetradecenoyl-[acp] + NADH + 2 H+ | cytosol | 1.3.1.9, 2.3.1.86 | - | -
(3R)-3-Hydroxypalmitoyl-[acyl-carrier-protein] hydro-lyase | HMA <-> H2O + (2E)-Tetradecenoyl-[acp] | cytosol | 4.2.1.59, 2.3.1.86, 4.2.1.61, 2.3.1.85 | - | -
Tetradecanoyl-[acyl-carrier protein]:malonyl-CoA C-acyltransferase(decarboxylating, oxoacyl- and enoyl-reducing and thioester-hydrolysing) | NADP + Myristoyl-ACP <-> NADPH + 2 H+ + (2E)-Tetradecenoyl-[acp] | cytosol | 1.3.1.10, 2.3.1.85 | - | -
(3R)-3-Hydroxytetradecanoyl-[acyl-carrier-protein]:NADP+ oxidoreductase | HMA + NADP <-> NADPH + 3-oxotetradecanoyl-acp | cytosol | 1.1.1.100, 2.3.1.86, 2.3.1.85 | - | -
Dodecanoyl-[acyl-carrier protein]:malonyl-CoA C-acyltransferase(decarboxylating, oxoacyl- and enoyl-reducing) | NAD + Dodecanoyl-ACP <-> (2E)-Dodecenoyl-[acp] + NADH + 2 H+ | cytosol | 1.3.1.9, 2.3.1.86 | - | -
(3R)-3-Hydroxybutanoyl-[acyl-carrier-protein] hydro-lyase | D-3-Hydroxydodecanoyl-[acp] <-> H2O + (2E)-Dodecenoyl-[acp] | cytosol | 4.2.1.59, 4.2.1.61, 2.3.1.86, 4.2.1.58, 4.2.1.60, 2.3.1.85 | - | -
Dodecanoyl-[acyl-carrier protein]: malonyl-CoA C-acyltransferase(decarboxylating, oxoacyl- and enoyl-reducing and thioester-hydrolysing) | NADP + Dodecanoyl-ACP <-> NADPH + 2 H+ + (2E)-Dodecenoyl-[acp] | cytosol | 1.3.1.39, 1.3.1.10, 2.3.1.86, 2.3.1.85 | - | -
(3R)-3-Hydroxydodecanoyl-[acyl-carrier-protein]:NADP+ oxidoreductase | D-3-Hydroxydodecanoyl-[acp] + NADP <-> NADPH + 3-oxododecanoyl-acp | cytosol | 1.1.1.100, 2.3.1.86, 2.3.1.85 | - | -
Decanoyl-[acyl-carrier protein]:malonyl-CoA C-acyltransferase(decarboxylating, oxoacyl- and enoyl-reducing) | NAD + Decanoyl-ACP <-> (2E)-Decenoyl-[acp] + NADH + 2 H+ | cytosol | 1.3.1.9, 2.3.1.86 | - | -
(3R)-3-Hydroxybutanoyl-[acyl-carrier-protein] hydro-lyase | (R)-3-Hydroxydecanoyl-[acyl-carrier protein] <-> H2O + H+ + (2E)-Decenoyl-[acp] | cytosol | 2.3.1.86, 4.2.1.61, 4.2.1.58, 4.2.1.60, 2.3.1.85 | - | -
decenoyl-[acyl-carrier-protein] delta2-trans-delta3-cis-isomerase | (2E)-Decenoyl-[acp] <-> cis-3-Decenoyl-[acyl-carrier protein] | cytosol | 5.3.3.14 | - | -
Decanoyl-[acyl-carrier protein]:malonyl-CoA C-acyltransferase(decarboxylating, oxoacyl- and enoyl-reducing and thioester-hydrolysing) | NADP + Decanoyl-ACP <-> NADPH + 2 H+ + (2E)-Decenoyl-[acp] | cytosol | 1.3.1.10, 2.3.1.85 | - | -
(3R)-3-Hydroxydecanoyl-[acyl-carrier-protein]:NADP+ oxidoreductase | (R)-3-Hydroxydecanoyl-[acyl-carrier protein] + NADP <-> NADPH + H+ + 3-oxodecanoyl-acp | cytosol | 1.1.1.100, 2.3.1.86, 2.3.1.85 | - | -
Octanoyl-[acyl-carrier protein]:malonyl-CoA C-acyltransferase(decarboxylating, oxoacyl- and enoyl-reducing) | NAD + Octanoyl-ACP <-> (2E)-Octenoyl-[acp] + NADH + H+ | cytosol | 1.3.1.9, 2.3.1.86 | - | -
(3R)-3-Hydroxybutanoyl-[acyl-carrier-protein] hydro-lyase | (R)-3-Hydroxyoctanoyl-[acyl-carrier protein] <-> H2O + (2E)-Octenoyl-[acp] | cytosol | 4.2.1.59, 2.3.1.86, 4.2.1.61, 4.2.1.58, 2.3.1.85 | - | -
Octanoyl-[acyl-carrier protein]:malonyl-CoA C-acyltransferase(decarboxylating, oxoacyl- and enoyl-reducing and thioester-hydrolysing) | NADP + Octanoyl-ACP <-> NADPH + H+ + (2E)-Octenoyl-[acp] | cytosol | 1.3.1.39, 1.3.1.10, 2.3.1.85 | - | -
(3R)-3-Hydroxyoctanoyl-[acyl-carrier-protein]:NADP+ oxidoreductase | (R)-3-Hydroxyoctanoyl-[acyl-carrier protein] + NADP <-> NADPH + H+ + 3-oxooctanoyl-acp | cytosol | 1.1.1.100, 2.3.1.86, 2.3.1.85 | - | -
Hexanoyl-[acyl-carrier protein]:malonyl-CoA C-acyltransferase(decarboxylating, oxoacyl- and enoyl-reducing) | NAD + Hexanoyl-ACP <-> (2E)-Hexenoyl-[acp] + NADH + H+ | cytosol | 1.3.1.9, 2.3.1.86 | - | -
(3R)-3-Hydroxybutanoyl-[acyl-carrier-protein] hydro-lyase | D-3-Hydroxyhexanoyl-[acp] <-> H2O + (2E)-Hexenoyl-[acp] | cytosol | 4.2.1.59, 4.2.1.58, 2.3.1.86, 2.3.1.85 | - | -
Hexanoyl-[acyl-carrier protein]:oxoacyl- and enoyl-reducing and thioester-hydrolysing) | NADP + Hexanoyl-ACP <-> NADPH + H+ + (2E)-Hexenoyl-[acp] | cytosol | 1.3.1.39, 1.3.1.10, 2.3.1.85 | - | -
(3R)-3-Hydroxyhexanoyl-[acyl-carrier-protein]:NADP+ oxidoreductase | D-3-Hydroxyhexanoyl-[acp] + NADP <-> NADPH + 3-Oxohexanoyl-[acp] | cytosol | 1.1.1.100, 2.3.1.86, 2.3.1.85 | - | -
Butyryl-[acyl-carrier protein]:malonyl-CoA C-acyltransferase(decarboxylating, oxoacyl- and enoyl-reducing) | NAD + Butyryl-ACP <-> But-2-enoyl-[acyl-carrier protein] + NADH + 2 H+ | cytosol | 1.3.1.9, 2.3.1.86 | - | -
(3R)-3-Hydroxybutanoyl-[acyl-carrier-protein] hydro-lyase | (R)-3-Hydroxybutanoyl-[acyl-carrier protein] <-> H2O + But-2-enoyl-[acyl-carrier protein] | cytosol | 4.2.1.58 | - | -
Butyryl-[acyl-carrier protein]:malonyl-CoA C-acyltransferase(decarboxylating, oxoacyl- and enoyl-reducing and thioester-hydrolysing) | NADP + Butyryl-ACP <-> NADPH + 2 H+ + But-2-enoyl-[acyl-carrier protein] | cytosol | 1.3.1.10 | - | -
(3R)-3-Hydroxybutanoyl-[acyl-carrier protein]:NADP+ oxidoreductase | NADP + (R)-3-Hydroxybutanoyl-[acyl-carrier protein] <-> Acetoacetyl-ACP + NADPH | cytosol | 1.1.1.100, 2.3.1.86, 2.3.1.85 | - | -
Acetyl-CoA:carbon-dioxide ligase (ADP-forming) | H2CO3 + ATP + Acetyl-CoA <-> ADP + Phosphate + H+ + Malonyl-CoA | cytosol | 6.4.1.2 | - | -
Malonyl-CoA:[acyl-carrier-protein] S-malonyltransferase | Malonyl-CoA + H+ + ACP -> CoA + Malonyl-acyl-carrierprotein- | cytosol | 2.3.1.39, 2.3.1.86, 2.3.1.85 | - | -
3oxoacyl-acp synthase (c18:0) | hexadecanoyl-acp + Malonyl-acyl-carrierprotein- + H+ -> ACP + 3-Oxostearoyl-[acp] + CO2 | cytosol | 2.3.1.41, 2.3.1.-, 2.3.1.179 | - | -
3oxoacyl-acp reductase (c18:0) | NADPH + H+ + 3-Oxostearoyl-[acp] <-> NADP + 3-Hydroxystearoyl-[acp] | cytosol | 1.1.1.100 | - | -
3hydroxyacyl-acp dehydratase (c18:0) | 3-Hydroxystearoyl-[acp] <-> H2O + (2E)-Octadecenoyl-[acp] | cytosol | 4.2.1.- | - | -
rxn07579 | (2E)-Octadecenoyl-[acp] + NADH + H+ <-> Stearoyl-[acyl-carrier protein] + NAD | cytosol | 1.3.1.9, 1.3.1.- | - | -
Tetradecanoyl-[acyl-carrier protein]:malonyl-[acyl-carrier-protein] C-acyltransferase (decarboxylating) | Myristoyl-ACP + Malonyl-acyl-carrierprotein- -> 3-oxohexadecanoyl-acp + CO2 + ACP | cytosol | 2.3.1.180, 2.3.1.86, 2.3.1.41, 2.3.1.85, 2.3.1.179 | - | -
dodecanoyl-[acyl-carrier-protein]:malonyl-[acyl-carrier-protein] C-acyltransferase (decarboxylating) | Dodecanoyl-ACP + Malonyl-acyl-carrierprotein- -> 3-oxotetradecanoyl-acp + CO2 + ACP | cytosol | 2.3.1.180, 2.3.1.86, 2.3.1.41, 2.3.1.85, 2.3.1.179 | - | -
Decanoyl-[acyl-carrier protein]:malonyl-[acyl-carrier-protein] C-acyltransferase (decarboxylating) | Decanoyl-ACP + Malonyl-acyl-carrierprotein- -> 3-oxododecanoyl-acp + CO2 + ACP | cytosol | 2.3.1.180, 2.3.1.86, 2.3.1.41, 2.3.1.85, 2.3.1.179 | - | -
Octanoyl-[acyl-carrier protein]:malonyl-[acyl-carrier-protein] C-acyltransferase (decarboxylating) | Octanoyl-ACP + Malonyl-acyl-carrierprotein- -> 3-oxodecanoyl-acp + CO2 + ACP | cytosol | 2.3.1.180, 2.3.1.86, 2.3.1.41, 2.3.1.85, 2.3.1.179 | - | -
hexanoyl-[acyl-carrier protein]:malonyl-[acyl-carrier-protein] C-acyltransferase (decarboxylating) | Hexanoyl-ACP + H+ + Malonyl-acyl-carrierprotein- -> 3-oxooctanoyl-acp + CO2 + ACP | cytosol | 2.3.1.180, 2.3.1.86, 2.3.1.41, 2.3.1.85, 2.3.1.179 | - | -
butyryl-[acyl-carrier protein]:malonyl-[acyl-carrier-protein] C-acyltransferase (decarboxylating) | Butyryl-ACP + Malonyl-acyl-carrierprotein- -> 3-Oxohexanoyl-[acp] + CO2 + ACP | cytosol | 2.3.1.180, 2.3.1.86, 2.3.1.41, 2.3.1.85, 2.3.1.179 | - | -
Acyl-[acyl-carrier-protein]:malonyl-[acyl-carrier-protein] C-acyltransferase (decarboxylating) | Acetyl-ACP + Malonyl-acyl-carrierprotein- -> CO2 + Acetoacetyl-ACP + ACP | cytosol | 2.3.1.180, 2.3.1.86, 2.3.1.41, 2.3.1.85, 2.3.1.179 | - | -
FabH | Acetyl-CoA + Malonyl-acyl-carrierprotein- -> CoA + CO2 + Acetoacetyl-ACP | cytosol | 2.3.1.180 | - | -
Palmitate:CoA ligase (AMP-forming) | Palmitate + ATP + CoA -> Palmitoyl-CoA + PPi + AMP + H+ | cytosol | 6.2.1.3 | - | -

Subsystem: Fatty acid biosynthesis